CoA synthesis in Enterococcus faecalis Com 6
Subsystem of AGORA2 Enterococcus faecalis Com 6, a genome-scale metabolic model of Enterococcus faecalis Com 6, version 2.01. It holds 9 reactions and 9 genes.

- apoprotein + CoA => acyl carrier protein + H+ + adenosine 3,5-bismonophosphate(4-) in the cytosol. acyl-carrier protein synthase (EC 2.7.8.7), encoded by UE7_RS06445.
- 2-Dehydropantoate + H+ + NADPH => NADP+ + (R)-Pantoate in the cytosol. 2-dehydropantoate 2-reductase (EC 1.1.1.169), encoded by 1158634.3.1418.peg or 1158634.3.2000.peg.
- ATP + (R)-Pantothenate => D-4-Phosphopantothenate + ADP + H+ in the cytosol. Pantothenate Kinase (EC 2.7.1.33), encoded by 1158634.3.171_7.peg.
- D-4-Phosphopantothenate + ATP + L-cysteine => N-((R)-4-Phosphopantothenoyl)-L-cysteine + AMP + H+ + Diphosphate in the cytosol. Phosphopantothenate-Cysteine Ligase (EC 6.3.2.-, 6.3.2.5), encoded by UE7_RS14110.
- N-((R)-4-Phosphopantothenoyl)-L-cysteine + H+ => CO2 + Pantetheine 4-phosphate in the cytosol. Phosphopantothenoylcysteine Decarboxylase (EC 4.1.1.36), encoded by 1158634.3.2155.peg.
- ATP + H+ + Pantetheine 4-phosphate => Dephospho-CoA + Diphosphate in the cytosol. Phosphopantetheine Adenylyltransferase (Ec 2.7.7.3), encoded by 1158634.3.2006_15.peg.
- ATP + Dephospho-CoA => ADP + CoA + H+ in the cytosol. Dephospho Coenzyme A Kinase (EC 2.7.1.24), encoded by 1158634.3.678_12.peg.
- ATP + pantetheine <=> ADP + H+ + Pantetheine 4-phosphate in the cytosol. ATP:Pantothenate 4-Phosphotransferase (EC 2.7.1.33), encoded by 1158634.3.171_7.peg.
- D-4-Phosphopantothenate + CTP + L-cysteine => N-((R)-4-Phosphopantothenoyl)-L-cysteine + CMP + H+ + Diphosphate in the cytosol. (R)-4-Phosphopantothenate:L-Cysteine Ligase Ec:6.3.2.5, encoded by 1158634.3.2154.peg.

Genes: UE7_RS06445, 1158634.3.678_12.peg, 1158634.3.1418.peg, 1158634.3.2000.peg, 1158634.3.171_7.peg, 1158634.3.2155.peg, UE7_RS14110, 1158634.3.2006_15.peg, 1158634.3.2154.peg